# Bacterial secretion system - Chlamydia trachomatis F/SW5
KEGG pathway cfw03070
Organism: Chlamydia trachomatis F/SW5 (Prokaryotes > Bacteria > Chlamydiota > Chlamydia)
Genes are placed on KEGG's reference pathway by orthology. The organism may not use every step.
Class: Environmental Information Processing > Membrane transport

Genes
- FSW5_6861: Type III secretion structural protein (outer membrane ring) [K03219]
- lcrE (FSW5_0901): low calcium response protein E (TTSS effector protein) [K04058]
- sctJ (FSW5_5691): type III secretion system protein, membrane component [K03222]
- sctR (FSW5_5721): type III secretion system, membrane protein [K03226]
- sctS (FSW5_5731): type III secretion system, membrane protein [K03227]
- sctT (FSW5_5741): type III secretion system, membrane protein [K03228]
- sctU (FSW5_0921): type III secretion system inner membrane protein [K03229]
- lcrD (FSW5_0911): low calcium response protein D (predicted to be part of the TTSS apparatus) [K03230]
- sctN (FSW5_6811): ATP synthase (predicted TTSS protein) [K03224; EC 7.4.2.8]
- sctL (FSW5_5711): type III secretion system protein [K03223]
- gspD (FSW5_5821): general secretion pathway protein D [K02453]
- gspF (FSW5_5801): general secretion pathway protein F [K02455]
- gspE (FSW5_5811): general secretion pathway protein E [K02454; EC 7.4.2.8]
- secF (FSW5_4571): protein translocase (secFG fusion protein) [K12257]
- secE (FSW5_3231): protein translocase subunit [K03073]
- secG (FSW5_3571): preprotein translocase [K03075]
- secY (FSW5_5201): protein translocase subunit [K03076]
- FSW5_7531: preprotein translocase [K03210]
- oxaA (FSW5_2531): inner membrane protein [K03217]
- secA (FSW5_7131): preprotein translocase subunit [K03070; EC 7.4.2.8]
- ftsY (FSW5_8351): Cell Division Protein [K03110]
- ffh (FSW5_0251): signal recognition particle, subunit FFH/SRP54 [K03106; EC 3.6.5.4]
